Galactose metabolism in Anaerostipes hadrus DSM 3319
Subsystem of AGORA2 Anaerostipes hadrus DSM 3319, a genome-scale metabolic model of Anaerostipes hadrus DSM 3319, version 2.01. It holds 7 reactions and 13 genes.

reaction | equation | compartment | EC | gene rule | PMID
6PGALSZ2i: 6-phospho-beta-galactosidase | Water + Lactose 6-phosphate <=> 6-Phospho-D-galactose + beta D-glucose | cytosol | 3.2.1.85 | g.32259.CDS.206 | -
GLTPD: Galactitol-1-phosphate dehydrogenase | Galactitol 1-phosphate + Nicotinamide adenine dinucleotide <=> proton + Nicotinamide adenine dinucleotide - reduced + D-Tagatose 6-phosphate | cytosol | 1.1.1.251 | g.32259.CDS.876 or g.32259.CDS.1129 or g.32259.CDS.379 or g.32259.CDS.935 | -
LACZ: b-galactosidase | Water + Lactose => D-Galactose + D-glucose | cytosol | 3.2.1.23 | g.32259.CDS.2305 or g.32259.CDS.2244 | -
GALK: Galactokinase | ATP + D-Galactose => ADP + D-galactopyranose 1-phosphate + proton | cytosol | 2.7.1.6 | g.32259.CDS.2171 | -
GALT: Galactose-1-Phosphate Uridylyltransferase | D-galactopyranose 1-phosphate + proton + UTP <=> Diphosphate + UDP-D-galactose(2-) | cytosol | 2.7.7.10, 2.7.7.64 | g.32259.CDS.2210 | -
UDPG4E: UDPglucose 4-Epimerase | UDPglucose <=> UDP-D-galactose(2-) | cytosol | 5.1.3.2 | g.32259.CDS.2401 or g.32259.CDS.1077 or g.32259.CDS.599 | -
TGBPA: Tagatose-bisphosphate aldolase | D-Tagatose 1,6-biphosphate <=> Dihydroxyacetone phosphate + Glyceraldehyde 3-phosphate | cytosol | 4.1.2.40 | g.32259.CDS.1113 | -